One subsystem of Path2Models BMID000000142602, a genome-scale metabolic model of Pantoea ananatis PA13: 6 reactions and 5 genes.
The model assigns no subsystems; reactions are grouped by the KEGG pathway of their KEGG reaction, so a group may be only a fragment of its pathway. Arrows are two-way because the pipeline did not curate directions.

1. Chloroacetic acid halidohydrolase, EC 3.8.1.10, 3.8.1.2, 3.8.1.3, 3.8.1.9
   H(+) + glycolate + Cl(-) <-> chloroacetate + H2O  (intracellular)
   Genes: PAGR_RS08300 [PAGR_g1614]
   KEGG R05287

2. Chloroacetaldehyde:NAD+ oxidoreductase, EC 1.2.1.-, 1.2.1.3
   2 H(+) + NADH(2-) + chloroacetate <-> chloroacetaldehyde + H2O + NAD(+)  (intracellular)
   Genes: exaC [PAGR_g2582] or exaC [PAGR_g3222]
   KEGG R05286

3. trans-3-Chloro-2-propene-1-ol:NAD+ oxidoreductase, EC 1.1.1.1
   H(+) + NADH(2-) + trans-3-Chloroallyl aldehyde <-> 3-chloroprop-2-en-1-ol + NAD(+)  (intracellular)
   Genes: PAGR_RS07630 [PAGR_g1482] or adhE [PAGR_g2004] or adhP [PAGR_g3221]
   KEGG R05233

4. cis-3-chloro-2-propene-1-ol:NAD+ oxidoreductase, EC 1.1.1.1
   H(+) + NADH(2-) + cis-3-Chloroallyl aldehyde <-> cis-3-chloroprop-2-en-1-ol + NAD(+)  (intracellular)
   Genes: PAGR_RS07630 [PAGR_g1482] or adhE [PAGR_g2004] or adhP [PAGR_g3221]
   KEGG R05234

5. R05237, EC 1.2.1.3
   H2O + trans-3-Chloroallyl aldehyde <-> 2 H(+) + 3-chloroacrylate  (intracellular)
   Genes: exaC [PAGR_g2582] or exaC [PAGR_g3222]
   KEGG R05237

6. R05238, EC 1.2.1.3
   H2O + cis-3-Chloroallyl aldehyde <-> 2 H(+) + cis-3-Chloroacrylic acid  (intracellular)
   Genes: exaC [PAGR_g2582] or exaC [PAGR_g3222]
   KEGG R05238

Genes: PAGR_RS08300, PAGR_RS07630, adhE, adhP, exaC

Subsystem: Chloroalkane and chloroalkene degradation